pyruvate fermentation to propanoate I in an organism or community that the file does not name
Subsystem of GCA_002222615.2 (dienerlab/2026_strain_course), a genome-scale metabolic model of an organism or community that the file does not name. It holds 14 reactions and 9 genes.

1. (S)-malate:NAD+ oxidoreductase (rxn00248_c0), EC 1.1.1.37
   NAD + L-Malate <-> H+ + NADH + Oxaloacetate  (cytosol)
   Genes: CP022412_2_1224

2. (S)-2-Methyl-3-oxopropanoyl-CoA:pyruvate carboxyltransferase (rxn00678_c0), EC 2.1.3.1
   Pyruvate + D-methylmalonyl-CoA <-> Oxaloacetate + Propionyl-CoA  (cytosol)
   Genes: CP022412_2_3059 or CP022412_2_3277 or CP022412_2_3464

3. Propanoyl-CoA: succinate CoA-transferase (rxn09174_c0), EC 2.8.3.27
   Succinate + Propionyl-CoA <-> Succinyl-CoA + Propionate  (cytosol)
   Genes: CP022412_2_711

4. (R)-Methylmalonyl-CoA CoA-carbonylmutase (rxn00602_c0), EC 5.4.99.2
   L-methylmalonyl-CoA <-> Succinyl-CoA  (cytosol)
   Genes: CP022412_2_3601

5. (S)-malate hydro-lyase (fumarate-forming) (rxn00799_c0), EC 4.2.1.2
   L-Malate <-> H2O + Fumarate  (cytosol)
   Genes: CP022412_2_377 or CP022412_2_77

6. fumarate reductase (rxn08527_c0), EC 1.3.5.1
   Fumarate + Menaquinol 8 -> Succinate + Menaquinone 8  (cytosol)
   Genes: CP022412_2_705

7. fumarate reductase complex (i.e. FRD, involved in anaerobic respiration, repressed in aerobic respiration) (rxn09272_c0), EC 1.3.5.1
   Succinate + Ubiquinone-8 -> Fumarate + Ubiquinol-8  (cytosol)
   Genes: CP022412_2_705

8. fumarate reductase (rxn08528_c0), EC 1.3.5.1
   Fumarate + 2-Demethylmenaquinol 8 -> Succinate + 2-Demethylmenaquinone 8  (cytosol)
   Genes: CP022412_2_705

9. Succinic dehydrogenase (rxn09417_c0), EC 1.3.5.1
   Succinate + Ubiquinone-6 -> Fumarate + Ubiquinol-6  (cytosol)
   Genes: CP022412_2_705

10. fumarate reductase (rxn10619_c0), EC 1.3.5.1
   Fumarate + Menaquinol6 -> Succinate + Menaquinone6  (cytosol)
   Genes: CP022412_2_705

11. succinate dehydrogenase (menaquinol 7:0 proton) (rxn13706_c0), EC 1.3.5.1
   Fumarate [cytosol] + mql7 [extracellular space] <-> Succinate [cytosol] + Menaquinone 7 [extracellular space]
   Genes: CP022412_2_705

12. succinate dehydrogenase (methylmenaquinol 7: 0proton) (rxn13707_c0), EC 1.3.5.1
   Fumarate [cytosol] + methymenaquinol 7 [extracellular space] -> Succinate [cytosol] + methylmenaquinone 7 [extracellular space]
   Genes: CP022412_2_705

13. Methylmalonyl-CoA epimerase (rxn01996_c0), EC 5.1.99.1
   L-methylmalonyl-CoA <-> D-methylmalonyl-CoA  (cytosol)

14. 3-(3,5-Diiodo-4-hydroxyphenyl)lactate:NAD+ oxidoreductase (rxn02459_c0), EC 1.1.1.37
   NAD + 3-(3,5-Diiodo-4-hydroxyphenyl)lactate <-> H+ + NADH + 3,5-Diiodo-4-hydroxyphenylpyruvate  (cytosol)
   Genes: CP022412_2_1224